AGORA2 Bacillus cereus F: Exchange/demand reaction
Organism: Bacillus cereus F
205 reactions and 131 genes.

- ATP + Water => ADP + proton + hydrogenphosphate in the cytosol. Demand for ATP, Cytosolic, no gene assigned.
- => DNA replication in the cytosol. DNA replication, encoded by unknown gene and (MW1_RS18035 or MW1_RS11700 or MW1_RS07895) and MW1_RS17385 and MW1_RS27660 and MW1_RS23055 and MW1_RS18715 and (MW1_RS20080 or WP_000376222.1) and (MW1_RS10830 or WP_000982033.1 or WP_000981966.1 or MW1_RS27575) and MW1_RS00065 and unknown gene and (MW1_RS27655 or WP_000428025.1 or MW1_RS13205) and (WP_000435991.1 or MW1_RS27675) and (MW1_RS21255 or WP_000528214.1) and (MW1_RS20085 or WP_001199762.1) and MW1_RS00120 and (MW1_RS18535 or WP_001286972.1) and MW1_RS17390 and MW1_RS18610 and MW1_RS01545 and MW1_RS21395 and MW1_RS01540 and MW1_RS22925 and (MW1_RS27680 or WP_001282851.1).
- => Protein biosynthesis in the cytosol. Protein biosynthesis, encoded by MW1_RS26780 and MW1_RS00600 and unknown gene and MW1_RS21325 and MW1_RS00610 and unknown gene and MW1_RS00535 and unknown gene and MW1_RS00655 and MW1_RS22835 and MW1_RS00555 and MW1_RS01615 and unknown gene and MW1_RS00425 and (MW1_RS21785 or MW1_RS10900) and MW1_RS27650 and MW1_RS00030 and MW1_RS00695 and MW1_RS00525 and MW1_RS00155 and MW1_RS23750 and MW1_RS22815 and MW1_RS21720 and MW1_RS27580 and (MW1_RS21500 or MW1_RS21120 or MW1_RS27700) and MW1_RS00595 and MW1_RS00465 and MW1_RS00580 and MW1_RS00650 and MW1_RS00470 and MW1_RS01625 and MW1_RS00365 and (MW1_RS10865 or MW1_RS26940) and MW1_RS22905 and MW1_RS00615 and MW1_RS00575 and MW1_RS19000 and MW1_RS18660 and MW1_RS00560 and (MW1_RS22915 or WP_016716792.1 or MW1_RS11745) and MW1_RS00565 and MW1_RS00645 and (MW1_RS06230 or MW1_RS16235) and MW1_RS00665 and MW1_RS00540 and MW1_RS00505 and MW1_RS01620 and MW1_RS27570 and MW1_RS00415 and MW1_RS00620 and MW1_RS00700 and (MW1_RS23360 or MW1_RS25465) and MW1_RS00500 and MW1_RS21390 and MW1_RS00585 and MW1_RS18570 and MW1_RS00475 and MW1_RS21790 and MW1_RS27555 and (WP_016718311.1 or MW1_RS18705 or MW1_RS15620) and MW1_RS21990 and (MW1_RS18850 or MW1_RS10880) and MW1_RS00605 and MW1_RS21980 and MW1_RS00570 and MW1_RS00520 and MW1_RS22840 and MW1_RS18505 and MW1_RS23330 and MW1_RS00550 and MW1_RS00530 and MW1_RS18410 and MW1_RS00590 and MW1_RS22900 and MW1_RS18590 and MW1_RS22355 and MW1_RS00545.
- => RNA transcription in the cytosol. RNA transcription, encoded by MW1_RS00485 and unknown gene and (MW1_RS21250 or WP_000764060.1) and MW1_RS08025 and (MW1_RS27645 or WP_000726627.1) and MW1_RS27520 and unknown gene and MW1_RS27515 and MW1_RS18615 and MW1_RS18450 and MW1_RS00490 and MW1_RS00660 and MW1_RS18575.
Boundary reactions, cytosol, leaves the system: 2-(Hydroxymethyl)phenol; 4-Hydroxy-benzyl alcohol; 5-deoxyribose; 5-Methylthio-D-ribose; Hydroquinone; Biotin; teichuronic acid (GlcA + GalNac, 45 repeating unit).
Boundary reactions, cytosol, both ways: 4,5-dihydroxy-2,3-pentanedione; Produced biomass; Peptidoglycan polymer (n-1 subunits).
Boundary reactions, extracellular space, both ways: meso-2,6-Diaminoheptanedioate; 2-Hydroxyphenylacetate; 2-Oxobutanoate; 4-Aminobutanoate; 5-Aminosalicylic Acid (Mesalamine); 5-Fluorouracil; 7-Aminoclonazepam; chenodeoxycholate; L-cysteate(1-); Tyr-194 of apo-glycogenin protein (primer for glycogen synthesis); Acetate; N-Acetyl-5-Aminosalicylic Acid; Acetoacetate; Acetaldehyde; N-acetyl-D-glucosamine; N-Acetylisoniazid; (R)-Acetoin; Adenosine; D-alanine; L-alanine; L-alanyl-L-aspartate; L-alanyl-L-glutamine; L-alanyl-L-glutamate; L-alanylglycine; L-alanyl-L-histidine; L-alanyl-L-leucine; L-alanyl-L-threonine; 7-Amino Nitrozepam; L-arabinose; Arbutin; L-arginine; Arsenobetaine; L-asparagine; arsenite; arsenate; L-aspartate; (R)-3-hydroxybutyrate; R R 2 3 Butanediol; Biotin; Butyrate; butanesulfonate; benzoate; Benzamide; calcium(2+); Cadmium; cellobiose; L-cysteinylglycine; Chloramphenicol; Choline; Cholate; Citrate; Chloride; Carbon dioxide; Co2+; crotonobetaine; Cu2+; L-cysteine; Cytidine; Clonazepam; 2-deoxyadenosine; deoxycholic acid; Deoxycytidine; Dextrin; Gemcitabine; 2,2-Difluorodeoxyuridine; glycochenodeoxycholate; Deoxyguanosine; Deoxyinosine; 2-deoxy-D-ribose; Deoxyuridine; ethanesulfonate; Ethanol; 5-Fluorocytosine; Fe2+; Fe3+; Ferrichrome; Formate; D-Fructose; galactitol; D-Glucosamine; gamma-butyrobetaine; glycolaldehyde; glycocholate; D-glucose; D-gluconate; L-glutamine; L-glutamate; Glycine; Glycyl-L-asparagine; Glycyl-L-aspartate; glycine betaine; Glycerol; Glycerol 3-phosphate; Gly-Cys; Glycyl-L-glutamine; Glycyl-L-glutamate; glycogen, structure 2 (glycogenin-1,6-{7[1,4-Glc], 4[1,4-Glc]}); glycogen, structure 4 (glycogenin-1,6-{2[1,4-Glc], [1,4-Glc]}); glycogen, structure 5 (glycogenin-2[1,4-Glc]); Glycylleucine; Glycyl-L-methionine; Glycylphenylalanine; Glycylproline; Glycyl-L-tyrosine; proton; Water; Hydrogen sulfide; hexanesulfonate; Hg2+; L-histidine; Hypoxanthine; L-isoleucine; Inosine; Isethionic acid; Isoniazid; potassium; Kestose (2 fru, 1 glc inulin-type fructo-oligosaccharide); Kestopentaose (4 fru, 1 glc inulin-type fructo-oligosaccharide); Kestotetraose (3 fru, 1 glc inulin-type fructo-oligosaccharide); D-lactate; L-lactate; L-leucine; L-lysine; Maltose; Maltohexaose; maltotriose; D-Mannose; methanol; D-Methionine; L-methionine; L-methionyl-L-alanine; L-methionine-R-sulfoxide; L-Methionine Sulfoxide; magnesium; Mn2+; D-Mannitol; Molybdate; 3-(n-Morpholino)Propanesulfonic Acid; Menaquinone 7; Menaquinone 8; methanesulfonate; Sodium; Nitrosochloramphenicol; Ammonium; NMN; Nitrite; Nitrazepam, Benzalin, Neozepam; O2; Ornithine; Orotate.
Boundary reactions, extracellular space, both ways: oxalate(2-); Lead; L-phenylalanine; Protoheme; hydrogenphosphate; (R)-Pantothenate; Diphosphate; L-proline; Putrescine; Pyruvate; R406; R788 (Fostamatinib); D-ribose; Riboflavin; Salicin; D-glucitol; D-serine; L-serine; sulfate; Spermidine; starch, structure 1 (1,6-{7[1,4-Glc], 4[1,4-Glc]}); starch, structure 2 (1,6-{2[1,4-Glc], [1,4-Glc]}); Succinate; Sucrose; sulfoacetate; Taurine; taurocholate; taurochenodeoxycholate; Taurodeoxycholic acid; Thiamin; L-threonine; Thymidine; Trehalose; L-tryptophan; thiosulfate(2-); L-tyrosine; uracil; Uridine; L-valine; Xanthine; Zinc.

Genes: MW1_RS18035, MW1_RS11700, MW1_RS07895, MW1_RS17385, MW1_RS27660, MW1_RS23055, MW1_RS18715, MW1_RS20080, WP_000376222.1, MW1_RS10830, WP_000982033.1, WP_000981966.1, MW1_RS27575, MW1_RS00065, MW1_RS27655, WP_000428025.1, MW1_RS13205, WP_000435991.1, MW1_RS27675, MW1_RS21255, WP_000528214.1, MW1_RS20085, WP_001199762.1, MW1_RS00120, MW1_RS18535, WP_001286972.1, MW1_RS17390, MW1_RS18610, MW1_RS01545, MW1_RS21395, MW1_RS01540, MW1_RS22925, MW1_RS27680, WP_001282851.1, MW1_RS26780, MW1_RS00600, MW1_RS21325, MW1_RS00610, MW1_RS00535, MW1_RS00655, MW1_RS22835, MW1_RS00555, MW1_RS01615, MW1_RS00425, MW1_RS21785, MW1_RS10900, MW1_RS27650, MW1_RS00030, MW1_RS00695, MW1_RS00525, MW1_RS00155, MW1_RS23750, MW1_RS22815, MW1_RS21720, MW1_RS27580, MW1_RS21500, MW1_RS21120, MW1_RS27700, MW1_RS00595, MW1_RS00465, MW1_RS00580, MW1_RS00650, MW1_RS00470, MW1_RS01625, MW1_RS00365, MW1_RS10865, MW1_RS26940, MW1_RS22905, MW1_RS00615, MW1_RS00575, MW1_RS19000, MW1_RS18660, MW1_RS00560, MW1_RS22915, WP_016716792.1, MW1_RS11745, MW1_RS00565, MW1_RS00645, MW1_RS06230, MW1_RS16235, MW1_RS00665, MW1_RS00540, MW1_RS00505, MW1_RS01620, MW1_RS27570, MW1_RS00415, MW1_RS00620, MW1_RS00700, MW1_RS23360, MW1_RS25465, MW1_RS00500, MW1_RS21390, MW1_RS00585, MW1_RS18570, MW1_RS00475, MW1_RS21790, MW1_RS27555, WP_016718311.1, MW1_RS18705, MW1_RS15620, MW1_RS21990, MW1_RS18850, MW1_RS10880, MW1_RS00605, MW1_RS21980, MW1_RS00570, MW1_RS00520, MW1_RS22840, MW1_RS18505, MW1_RS23330, MW1_RS00550, MW1_RS00530, MW1_RS18410, MW1_RS00590, MW1_RS22900, MW1_RS18590, MW1_RS22355, MW1_RS00545, MW1_RS00485, MW1_RS21250, WP_000764060.1, MW1_RS08025, MW1_RS27645, WP_000726627.1, MW1_RS27520, MW1_RS27515, MW1_RS18615, MW1_RS18450, MW1_RS00490, MW1_RS00660, MW1_RS18575